Metabolite Repair in an organism or community that the file does not name
Subsystem of SRR9206008.asm1 (Gibbons-Lab/2021_microbiome_course_data), a genome-scale metabolic model of an organism or community that the file does not name. It holds 8 reactions and 2 genes.
The model file names no subsystems; reactions are grouped by the subsystem or pathway that their identifiers have in BiGG, VMH, KEGG or MetaCyc, so a group may be only a fragment of its pathway.

1. NADH hydratase
   H2O + Nicotinamide adenine dinucleotide - reduced -> (R)-NADHX  (cytosol)
   Genes: k141_23_137 (can also be spontaneous)

2. NADHX epimerase
   Adenosine 5'-(3-{5-[(2S)-5-carbamoyl-2-hydroxy-3,4-dihydropyridin-1-yl]-5-deoxy-?-D-ribofuranosyl} dihydrogen diphosphate) <-> (R)-NADHX  (cytosol)
   Genes: k141_23_24

3. NADH hydratase
   H2O + Nicotinamide adenine dinucleotide - reduced -> Adenosine 5'-(3-{5-[(2S)-5-carbamoyl-2-hydroxy-3,4-dihydropyridin-1-yl]-5-deoxy-?-D-ribofuranosyl} dihydrogen diphosphate)  (cytosol)
   Genes: k141_23_137 (can also be spontaneous)

4. NADHX dehydratase
   ADP + Adenosine 5'-(3-{5-[(2S)-5-carbamoyl-2-hydroxy-3,4-dihydropyridin-1-yl]-5-deoxy-?-D-ribofuranosyl} dihydrogen diphosphate) -> AMP + H+ + Nicotinamide adenine dinucleotide - reduced + Phosphate  (cytosol)
   Genes: k141_23_24

5. NADPH hydratase
   H2O + Nicotinamide adenine dinucleotide phosphate - reduced -> (R)-NADPHX  (cytosol)
   Genes: k141_23_137 (can also be spontaneous)

6. NADPHX epimerase
   (R)-NADPHX <-> (S)-NADPHX  (cytosol)
   Genes: k141_23_24

7. NADPHX dehydratase
   ADP + (S)-NADPHX -> AMP + H+ + Nicotinamide adenine dinucleotide phosphate - reduced + Phosphate  (cytosol)
   Genes: k141_23_24

8. NADPH hydratase
   H2O + Nicotinamide adenine dinucleotide phosphate - reduced -> (S)-NADPHX  (cytosol)
   Genes: k141_23_137 (can also be spontaneous)

Genes: k141_23_137, k141_23_24